Cyanoamino acid metabolism - Staphylococcus aureus subsp. aureus SA957 (CA-MRSA)
KEGG pathway sauu00460
Organism: Staphylococcus aureus subsp. aureus SA957 (CA-MRSA) (Prokaryotes > Bacteria > Bacilli > Staphylococcus)
The steps and any description are KEGG's general ones. This genome's genes are matched to them by orthology.
Class: Metabolism > Metabolism of other amino acids

Reactions
* L-Asparagine => L-Aspartate. L-Asparagine + H2O <=> L-Aspartate + Ammonia (R00485, EC 3.5.1.1). Catalysed by L-asparaginase: SA957_1366.
* 3-Cyano-L-alanine => gamma-Glutamyl-beta-cyanoalanine. 3-Cyano-L-alanine + L-Glutamate <=> gamma-Glutamyl-beta-cyanoalanine + H2O (R03970, EC 2.3.2.2). Catalysed by gamma-glutamyltranspeptidase / glutathione hydrolase: SA957_0181.
* 3-Aminopropiononitrile => gamma-Glutamyl-beta-aminopropiononitrile. 3-Aminopropiononitrile + L-Glutamate <=> gamma-Glutamyl-beta-aminopropiononitrile + H2O (R03971, EC 2.3.2.2). Catalysed by gamma-glutamyltranspeptidase / glutathione hydrolase: SA957_0181.
* Glycine <=> L-Serine. 5,10-Methylenetetrahydrofolate + Glycine + H2O <=> Tetrahydrofolate + L-Serine (R00945, EC 2.1.2.1). Catalysed by glycine hydroxymethyltransferase: glyA (SA957_1956).
